One subsystem of Path2Models BMID000000142368, a genome-scale metabolic model of Streptococcus dysgalactiae subsp. equisimilis RE378: 5 reactions and 5 genes.
The model assigns no subsystems; reactions are grouped by the KEGG pathway of their KEGG reaction, so a group may be only a fragment of its pathway. Arrows are two-way because the pipeline did not curate directions.

1. 4-imidazolone-5-propanoate amidohydrolase, EC 3.5.2.7
   H(+) + H2O + 4-Imidazolone-5-propanoate <-> H(+) + N-formimidoyl-L-glutamate(1-)  (intracellular)
   Genes: GGS_1887

2. N-Formimino-L-glutamate formiminohydrolase, EC 3.5.3.8
   H2O + N-formimidoyl-L-glutamate(1-) <-> formamide + L-glutamate  (intracellular)
   Genes: GGS_1895 or GGS_1889

3. 5-Formiminotetrahydrofolate:L-glutamate N-formiminotransferase, EC 2.1.2.5, 4.3.1.4
   L-glutamate + 5-formimidoyltetrahydrofolate(2-) <-> N-formimidoyl-L-glutamate(1-) + (6S)-5,6,7,8-tetrahydrofolate  (intracellular)
   Genes: GGS_1889 or GGS_1895

4. 4,5-Dihydro-4-oxo-5-imidazolepropanoate hydro-lyase, EC 4.2.1.49
   H(+) + 4-Imidazolone-5-propanoate <-> H(+) + H2O + trans-urocanate  (intracellular)
   Genes: GGS_1888

5. L-histidine ammonia-lyase (urocanate-forming), EC 4.3.1.3
   NH4(+) + trans-urocanate <-> L-histidine zwitterion  (intracellular)
   Genes: GGS_1894

Subsystem: Histidine metabolism